Citric Acid Cycle in an organism or community that the file does not name
Subsystem of SRR9220104.asm1 (Gibbons-Lab/2021_microbiome_course_data), a genome-scale metabolic model of an organism or community that the file does not name. It holds 19 reactions and 42 genes.
The model file names no subsystems; reactions are grouped by the subsystem or pathway that their identifiers have in BiGG, VMH, KEGG or MetaCyc, so a group may be only a fragment of its pathway.

1. Oxoglutarate dehydrogenase (dihydrolipoamide S-succinyltransferase), EC 2.3.1.61
   CoA + S Succinyldihydrolipoamide => Dihydrolipoamide + Succinyl-CoA  (cytosol)
   Genes: k141_469_23

2. Succinyl-CoA synthetase (ADP-forming), EC 6.2.1.5
   ATP + CoA + Succinate <=> ADP + Phosphate + Succinyl-CoA  (cytosol)
   Genes: k141_469_25 or k141_605_21 or (k141_469_24 and k141_469_25)

3. FRD, EC 1.3.5.1
   FADH2 + Fumarate => FAD + Succinate  (cytosol)
   Genes: (k141_469_20 and k141_469_21) or (k141_751_132 and k141_751_133 and k141_751_135)

4. Fumarate reductase, EC 1.3.99.1
   2-Demethylmenaquinol 8 + Fumarate => 2-Demethylmenaquinone 8 + Succinate  (cytosol)
   Genes: k141_469_20 or (k141_469_20 and k141_469_21) or (k141_469_18 and k141_469_19 and k141_469_20 and k141_469_21) or (k141_751_132 and k141_751_133 and k141_751_134 and k141_751_135)

5. Fumarase, EC 4.2.1.2
   Fumarate + H2O <=> L-Malate  (cytosol)
   Genes: k141_31_97 or k141_31_98 or k141_605_173 or k141_605_174 or k141_751_182 or (k141_605_173 and k141_751_182)

6. Malate dehydrogenase, EC 1.1.1.299, 1.1.1.37
   L-Malate + NAD+ <=> H+ + NADH + Oxaloacetate  (cytosol)
   Genes: k141_374_18 or k141_605_340 or k141_656_62

7. Citrate synthase, EC 2.3.3.1, 2.3.3.16, 2.3.3.3
   Acetyl-CoA + H2O + Oxaloacetate => Citrate + CoA + H+  (cytosol)
   Genes: k141_107_156 or k141_251_101 or k141_469_16

8. Aconitate hydratase, EC 4.2.1.3
   Citrate <=> Isocitrate  (cytosol)
   Genes: k141_251_222 or k141_251_223 or k141_251_265 or k141_440_147

9. Aconitase (half-reaction B, Isocitrate hydro-lyase), EC 4.2.1.3
   Cis-Aconitate + H2O <=> Isocitrate  (cytosol)
   Genes: k141_251_222 or k141_251_265 or k141_440_147 or k141_442_604

10. Isocitrate dehydrogenase (NADP), EC 1.1.1.42
   Isocitrate + NADP+ <=> 2-Oxoglutarate + CO2 + NADPH  (cytosol)
   Genes: k141_441_60

11. 2-Oxogluterate dehydrogenase, EC 1.2.1.52, 1.2.4.2, 1.8.1.4, 2.3.1.61
   2-Oxoglutarate + CoA + NAD+ => CO2 + NADH + Succinyl-CoA  (cytosol)
   Genes: (k141_107_187 and k141_251_263) or (k141_469_22 and k141_469_23) or (k141_107_187 and k141_469_22 and k141_469_23) or (k141_251_263 and k141_469_22 and k141_469_23)

12. MNXR84838
   2-Oxoglutarate + CoA + 2 Oxidized ferredoxin => CO2 + 2 Reduced ferredoxin + H+ + Succinyl-CoA  (cytosol)
   Genes: k141_469_22

13. 2 oxoglutarate decarboxylase, EC 4.1.1.71
   2-Oxoglutarate + H+ => CO2 + Succinic semialdehyde  (cytosol)
   Genes: k141_441_425 or k141_441_516 or k141_469_22

14. Aconitase (half-reaction A, Citrate hydro-lyase), EC 4.2.1.3
   Citrate <=> Cis-Aconitate + H2O  (cytosol)
   Genes: k141_251_222 or k141_251_265 or k141_440_147 or k141_442_604

15. Citrate lyase, EC 4.1.3.6
   Citrate => Acetate + Oxaloacetate  (cytosol)
   Genes: (k141_521_83 and k141_521_84) or (k141_521_83 and k141_521_84 and k141_521_85) or (k141_521_82 and k141_521_83 and k141_521_84 and k141_521_85)

16. Malate dehydrogenase (ubiquinone 8 as acceptor)
   L-Malate + Ubiquinone-8 => Oxaloacetate + Ubiquinol-8  (cytosol)
   Genes: k141_441_374

17. Malate dehydrogenase (menaquinone 8 as acceptor)
   L-Malate + Menaquinone 8 => Menaquinol 8 + Oxaloacetate  (cytosol)
   Genes: k141_441_374

18. Fumarate reductase
   Fumarate + Menaquinol 8 => Menaquinone 8 + Succinate  (cytosol)
   Genes: k141_469_20 or (k141_469_20 and k141_469_21) or (k141_469_18 and k141_469_19 and k141_469_20 and k141_469_21) or (k141_751_132 and k141_751_133 and k141_751_134 and k141_751_135)

19. Succinate dehydrogenase, EC 1.3.5.1
   FADH2 + Fumarate => FAD + Succinate  (cytosol)
   Genes: k141_31_57 or k141_374_157 or k141_751_81 or (k141_469_20 and k141_469_21) or (k141_751_132 and k141_751_133 and k141_751_135) or (k141_469_18 and k141_469_19 and k141_469_20 and k141_469_21)

Genes: k141_251_222, k141_251_223, k141_251_265, k141_440_147, k141_442_604, k141_107_187, k141_251_263, k141_469_22, k141_469_23, k141_521_83, k141_521_84, k141_521_85, k141_521_82, k141_107_156, k141_251_101, k141_469_16, k141_469_20, k141_469_21, k141_751_132, k141_751_133, k141_751_135, k141_469_18, k141_469_19, k141_751_134, k141_31_97, k141_31_98, k141_605_173, k141_605_174, k141_751_182, k141_441_60, k141_374_18, k141_605_340, k141_656_62, k141_441_374, k141_441_425, k141_441_516, k141_31_57, k141_374_157, k141_751_81, k141_469_25, k141_605_21, k141_469_24